# Cardiolipin Biosynthesis CL(i-14:0/19:0/a-21:0/i-21:0) (PW247463)

Organism: Homo sapiens
Category: Metabolic

## Description
Cardiolipin (CL) is an important component of the inner mitochondrial membrane where it constitutes about 20% of the total lipid composition. It is essential for the optimal function of numerous enzymes that are involved in mitochondrial energy metabolism (Wikipedia). Cardiolipin biosynthesis occurs mainly in the mitochondria, but there also exists an alternative synthesis route for CDP-diacylglycerol that takes place in the endoplasmic reticulum. This second route may supplement this pathway. All membrane-localized enzymes are coloured dark green in the image. First, dihydroxyacetone phosphate (or glycerone phosphate) from glycolysis is used by the cytosolic enzyme glycerol-3-phosphate dehydrogenase [NAD(+)] to synthesize sn-glycerol 3-phosphate. Second, the mitochondrial outer membrane enzyme glycerol-3-phosphate acyltransferase esterifies an acyl-group to the sn-1 position of sn-glycerol 3-phosphate to form 1-acyl-sn-glycerol 3-phosphate (lysophosphatidic acid or LPA). Third, the enzyme 1-acyl-sn-glycerol-3-phosphate acyltransferase converts LPA into phosphatidic acid (PA or 1,2-diacyl-sn-glycerol 3-phosphate) by esterifying an acyl-group to the sn-2 position of the glycerol backbone. PA is then transferred to the inner mitochondrial membrane to continue cardiolipin synthesis. Fourth, magnesium-dependent phosphatidate cytidylyltransferase catalyzes the conversion of PA into CDP-diacylglycerol. Fifth, CDP-diacylglycerol--glycerol-3-phosphate 3-phosphatidyltransferase synthesizes phosphatidylglycerophosphate (PGP). Sixth, phosphatidylglycerophosphatase and protein-tyrosine phosphatase dephosphorylates PGP to form phosphatidylglycerol (PG). Last, cardiolipin synthase catalyzes the synthesis of cardiolipin by transferring a phosphatidyl group from a second CDP-diacylglycerol to PG. It requires a divalent metal cation cofactor.

## Reactions among these elements
1. Dihydroxyacetone phosphate + NADH => Glycerol 3-phosphate + NAD; catalyst: Glycerol-3-phosphate dehydrogenase [NAD(+)], cytoplasmic (GPD1)
2. Isotetradecanoyl-CoA + Glycerol 3-phosphate => Coenzyme A + LysoPA(i-14:0/0:0); catalyst: Glycerol-3-phosphate acyltransferase (GPAM)

## Proteins
Glycerol-3-phosphate dehydrogenase [NAD(+)], cytoplasmic (GPD1, P21695); 1-Acyl-sn-glycerol-3-phosphate acyltransferase epsilon (AGPAT5, Q9NUQ2); Phosphatidate cytidylyltransferase 2 (CDS2, O95674); CDP-diacylglycerol--glycerol-3-phosphate 3-phosphatidyltransferase, mitochondrial (PGS1, Q32NB8); Phosphatidylglycerophosphatase and protein-tyrosine phosphatase 1 (PTPMT1, Q8WUK0); Cardiolipin synthase (CRLS1, Q9UJA2); Glycerol-3-phosphate acyltransferase

## Genes in the diagram
GPAM

## Metabolites
CDP-DG(a-21:0/i-21:0); Coenzyme A; Cytidine monophosphate; Cytidine triphosphate; Dihydroxyacetone phosphate; Glycerol 3-phosphate; Hydrogen Ion; Isotetradecanoyl-CoA; LysoPA(i-14:0/0:0); NAD; NADH; Nonadecanoyl-CoA; PG(16:0/16:0); Phosphate; Pyrophosphate; Water

## References
PMID 16678169, PMID 21173190, PMID 22409430, PMID 16460752